O-Antigen nucleotide sugar biosynthesis - Vibrio cholerae O1 El Tor FJ147
KEGG pathway vcf00541
Organism: Vibrio cholerae O1 El Tor FJ147 (Prokaryotes > Bacteria > other Gammaproteobacteria > Vibrio)
The steps and any description are KEGG's general ones. This genome's genes are matched to them by orthology.
Class: Metabolism > Glycan biosynthesis and metabolism

## GDP-D-Rha4N biosynthesis, Fru-6P => GDP-D-Rha4N (module M01006, complete in this genome)
1. D-Fructose 6-phosphate => D-Mannose 6-phosphate. D-Mannose 6-phosphate <=> D-Fructose 6-phosphate (R00772, EC 5.3.1.8). Catalysed by mannose-6-phosphate isomerase: IR04_14310, IR04_06250; mannose-1-phosphate guanylyltransferase / mannose-6-phosphate isomerase: cpsB (IR04_06130).
2. D-Mannose 6-phosphate <=> D-Mannose 1-phosphate (R01818, EC 5.4.2.8). Catalysed by phosphomannomutase: IR04_06135, IR04_04590.
3. D-Mannose 1-phosphate <=> GDP-mannose. GTP + D-Mannose 1-phosphate <=> Diphosphate + GDP-mannose (R00885, EC 2.7.7.13). Catalysed by mannose-1-phosphate guanylyltransferase: cpsB.
4. GDP-mannose => GDP-4-dehydro-6-deoxy-D-mannose. GDP-mannose <=> GDP-4-dehydro-6-deoxy-D-mannose + H2O (R00888, EC 4.2.1.47). Catalysed by GDPmannose 4,6-dehydratase: IR04_06140.
5. GDP-4-dehydro-6-deoxy-D-mannose => GDP-4-amino-4,6-dideoxy-alpha-D-mannose. GDP-4-amino-4,6-dideoxy-alpha-D-mannose + 2-Oxoglutarate <=> GDP-4-dehydro-6-deoxy-D-mannose + L-Glutamate (R10460, EC 2.6.1.102). Catalysed by perosamine synthetase: IR04_06145.

## UDP-QuiNAc biosynthesis, UDP-GlcNAc => UDP-QuiNAc (module M01009, complete in this genome)
1. UDP-N-acetyl-alpha-D-glucosamine => UDP-2-acetamido-4-dehydro-2,6-dideoxyglucose. UDP-N-acetyl-alpha-D-glucosamine <=> UDP-2-acetamido-4-dehydro-2,6-dideoxyglucose + H2O (R10266, EC 4.2.1.135). Catalysed by UDP-N-acetylglucosamine 4,6-dehydratase: IR04_06210.
2. UDP-2-acetamido-4-dehydro-2,6-dideoxyglucose => UDP-2-acetamido-2,6-dideoxy-alpha-D-glucose. UDP-2-acetamido-4-dehydro-2,6-dideoxyglucose + NADPH + H+ <=> UDP-2-acetamido-2,6-dideoxy-alpha-D-glucose + NADP+ (R12556, EC 1.1.1.426). Catalysed by UDP-N-acetyl-alpha-D-quinovosamine dehydrogenase: IR04_06215. Alternatively: UDP-2-acetamido-4-dehydro-2,6-dideoxyglucose + NADH + H+ <=> UDP-2-acetamido-2,6-dideoxy-alpha-D-glucose + NAD+ (R12760, EC 1.1.1.426). Catalysed by UDP-N-acetyl-alpha-D-quinovosamine dehydrogenase: IR04_06215.

## UDP-ManNAcA biosynthesis, UDP-GlcNAc => UDP-ManNAcA (module M01014, complete in this genome)
1. UDP-N-acetyl-alpha-D-glucosamine <=> UDP-N-acetyl-D-mannosamine (R00420, EC 5.1.3.14). Catalysed by UDP-N-acetylglucosamine 2-epimerase (non-hydrolysing): IR04_09945.
2. UDP-N-acetyl-D-mannosamine => UDP-N-acetyl-D-mannosaminouronate. UDP-N-acetyl-D-mannosamine + 2 NAD+ + H2O <=> UDP-N-acetyl-D-mannosaminouronate + 2 NADH + 2 H+ (R03317, EC 1.1.1.336). Catalysed by UDP-N-acetyl-D-mannosaminuronic acid dehydrogenase: IR04_09950.

## Further reactions
- UDP-glucose => UDP-glucuronate. UDP-glucose + H2O + 2 NAD+ <=> UDP-glucuronate + 2 NADH + 2 H+ (R00286, EC 1.1.1.22). Catalysed by UDPglucose 6-dehydrogenase: IR04_03390.
- N-Acetyl-alpha-D-glucosamine 1-phosphate => UDP-N-acetyl-alpha-D-glucosamine. UTP + N-Acetyl-alpha-D-glucosamine 1-phosphate <=> Diphosphate + UDP-N-acetyl-alpha-D-glucosamine (R00416, EC 2.7.7.23). Catalysed by bifunctional UDP-N-acetylglucosamine pyrophosphorylase / glucosamine-1-phosphate N-acetyltransferase: glmU (IR04_18905).

## Other genes on the map
- IR04_03365: UDP-galactose-4-epimerase [K01784; EC 5.1.3.2]

## Modules complete in this genome
- CMP-KDO biosynthesis, ribulose-5P => CMP-KDO (M00063)
- ADP-LDmanHep biosynthesis, sedoheptulose-7P => ADP-LDmanHep (M00064)
- GDP-D-Rha4N biosynthesis, Fru-6P => GDP-D-Rha4N (M01006)
- UDP-QuiNAc biosynthesis, UDP-GlcNAc => UDP-QuiNAc (M01009)
- UDP-ManNAcA biosynthesis, UDP-GlcNAc => UDP-ManNAcA (M01014)
